A KEGG organism pathway
Organism: Helicobacter pylori HPAG1 (Prokaryotes > Bacteria > Campylobacterota > Helicobacter)
Derived from the reference map by orthology, which does not show that the pathway is active here.

## Interactions and regulation (reference wiring, genes placed by orthology)
Molybdate is linked to the complex of HPAG1_0452 [modC] + HPAG1_0451 [modB] + HPAG1_0450 [modA] (relation type not given).
L-Cystine is linked to the complex of HPAG1_0922 [tcyB] + HPAG1_0923 [tcyA] (relation type not given).
Lipopolysaccharide is linked to the complex of HPAG1_0700 [lptB] + HPAG1_1415 [lptG] + HPAG1_1031 [lptF] (relation type not given).
Betaine/Choline/L-Proline is linked to the complex of HPAG1_0805 [opuA] + HPAG1_0804 [opuC] (relation type not given).
D-Methionine is linked to the complex of HPAG1_1525 [metN] + HPAG1_1526 [metI] + HPAG1_1513 [metQ] (relation type not given).
Dipeptide/Heme/5-Aminolevulinate is linked to the complex of HPAG1_0304 [dppF] + HPAG1_0303 [dppD] + HPAG1_0302 [dppC] + HPAG1_0301 [dppB] + HPAG1_0300 [dppA] (relation type not given).
Phospholipid is linked to the complex of HPAG1_1450 [mlaF] + HPAG1_1449 [mlaE] + HPAG1_1451 [mlaD] (relation type not given).

## Genes
HPAG1_0450: molybdenum ABC transporter ModA [K02020]
HPAG1_0451: molybdenum ABC transporter ModB [K02018]
HPAG1_0452: molybdenum ABC transporter ModD [K02017; EC 7.3.2.5]
HPAG1_0804: osmoprotection protein [K05845]
HPAG1_0805: osmoprotection protein [K05847; EC 7.6.2.9]
HPAG1_1451: ABC transport system substrate binding protein [K02067]
HPAG1_1449: ABC transport system permease [K02066]
HPAG1_1450: ABC transporter ATP-binding protein [K02065]
HPAG1_0923: amino acid ABC transporter, periplasmic binding protein [K02424]
HPAG1_0922: amino acid ABC transporter, permease protein [K10009]
HPAG1_1513: putative outer membrane lipoprotein [K02073]
HPAG1_1526: ABC transporter, permease protein [K02072]
HPAG1_1525: ABC transporter, ATP-binding protein [K02071]
HPAG1_0300: periplasmic dipeptide-binding protein [K12368]
HPAG1_0301: dipeptide permease protein [K12369]
HPAG1_0302: dipeptide permease protein [K12370]
HPAG1_0303: dipeptide ABC transporter [K12371]
HPAG1_0304: dipeptide ABC transporter [K12372]
HPAG1_1195: oligopeptide ABC transporter [K13893]
HPAG1_1194: oligopeptide ABC transporter, permease protein [K13894]
HPAG1_0254: oligopeptide permease integral membrane protein [K13895]
HPAG1_0253: oligopeptide permease ATPase protein [K13896]
HPAG1_1031: conserved hypothetical integral membrane protein [K07091]
HPAG1_1415: hypothetical protein [K11720]
HPAG1_0700: ABC transporter, ATP-binding protein [K06861; EC 7.5.2.5]
HPAG1_0734: cell division membrane protein [K09811]
HPAG1_0733: cell division protein [K09812]
HPAG1_0365: multidrug resistance protein [K11085; EC 7.5.2.6]

Name of this pathway: ABC transporters - Helicobacter pylori HPAG1
KEGG pathway hpa02010
Class: Environmental Information Processing > Membrane transport
